One subsystem of Phycisphaera-mikurensis (paromita98/RECONSTRUCTION-OF-GENOME-SCALE-METABOLIC-MODEL), a genome-scale metabolic model of Phycisphaera mikurensis: 12 reactions and 2 genes.

- 2-Oxoglutarate + L-Tryptophan ⇌ L-Glutamate + Indolepyruvate in the cytosol. L-Tryptophan:2-oxoglutarate aminotransferase (EC 2.6.1.1, 2.6.1.57, 2.6.1.27), encoded by NC_017080_1_2456569_2455376. KEGG R00684; MetaNetX MNXR104947.
- 2-Oxoglutarate + 5-Hydroxy-L-tryptophan ⇌ L-Glutamate + 5-Hydroxyindolepyruvate in the cytosol. 5-Hydroxy-L-tryptophan:2-oxoglutarate aminotransferase (EC 2.6.1.1, 2.6.1.57, 2.6.1.27), encoded by NC_017080_1_2456569_2455376. MetaNetX MNXR107675.
- NAD + Indolelactate ⇌ H+ + NADH + Indolepyruvate in the cytosol. Indolelactate:NAD+ oxidoreductase (EC 1.1.1.110, 1.1.1.222), encoded by NC_017080_1_3540813_3541694. KEGG R01971; MetaNetX MNXR107253.
- NAD + PLCT ⇌ H+ + NADH + Phenylpyruvate in the cytosol. Phenyllactate:NAD+ oxidoreductase (EC 1.1.1.110, 1.1.1.222), encoded by NC_017080_1_3540813_3541694. MetaNetX MNXR106955.
- NADP + PLCT ⇌ H+ + NADPH + Phenylpyruvate in the cytosol. Phenyllactate:NADP+ oxidoreductase (EC 1.1.1.110, 1.1.1.222), encoded by NC_017080_1_3540813_3541694. MetaNetX MNXR106956.
- NAD + HPL ⇌ H+ + NADH + p-hydroxyphenylpyruvate in the cytosol. 4-hydroxyphenyllactate:NAD+ oxidoreductase (EC 1.1.1.110, 1.1.1.222), encoded by NC_017080_1_3540813_3541694. KEGG R03336; MetaNetX MNXR94842.
- NAD + (R)-3-(4-Hydroxyphenyl)lactate ⇌ H+ + NADH + p-hydroxyphenylpyruvate in the cytosol. (R)-3-(4-hydroxyphenyl)lactate:NAD+ 2-oxidoreductase (EC 1.1.1.110, 1.1.1.222), encoded by NC_017080_1_3540813_3541694. KEGG R03337; MetaNetX MNXR108103.
- NADP + HPL ⇌ H+ + NADPH + p-hydroxyphenylpyruvate in the cytosol. 4-Hydroxyphenyllactate:NADP+ oxidoreductase (EC 1.1.1.110, 1.1.1.222), encoded by NC_017080_1_3540813_3541694. KEGG R03338; MetaNetX MNXR108104.
- NADP + (R)-3-(4-Hydroxyphenyl)lactate ⇌ H+ + NADPH + p-hydroxyphenylpyruvate in the cytosol. (R)-3-(4-hydroxyphenyl)lactate:NADP+ 2-oxidoreductase (EC 1.1.1.110, 1.1.1.222), encoded by NC_017080_1_3540813_3541694. KEGG R03339; MetaNetX MNXR108105.
- H+ + PLCT + Cinnamoyl-CoA → (E)-Cinnamate + (R)-Phenyllactyl-CoA in the cytosol. (E)-cinnamoyl-CoA:(R)-phenyllactate CoA-transferase (EC 2.8.3.17), no gene assigned. KEGG R07796; MetaNetX MNXR111381.
- Indolelactate + (E)-3-(indol-3-yl)acryloyl-CoA ⇌ (R)-3-(indol-3-yl)lactoyl-CoA + (2E)-3-(1H-indol-3-yl)prop-2-enoate in the cytosol. 3-(aryl)acryloyl-CoA:(R)-3-(aryl)lactate CoA-transferase (EC 2.8.3.17), no gene assigned.
- (R)-3-(4-Hydroxyphenyl)lactate + 4-Coumaroyl-CoA ⇌ 4-Coumarate + (2R)-2-hydroxy-3-(4-hydroxyphenyl)propanoyl-CoA in the cytosol. 3-(aryl)acryloyl-CoA:(R)-3-(aryl)lactate CoA-transferase (EC 2.8.3.17), no gene assigned.

Genes: NC_017080_1_2456569_2455376, NC_017080_1_3540813_3541694

Subsystem: PWY-8017-2